Aniger_iMA871 (ssbio/E_dermatitidis_model): genome-scale metabolic model of an organism or community that the file does not name
File metModel.xml in the GitHub repository ssbio/E_dermatitidis_model.

The model has 1358 reactions, 1279 metabolites and 0 genes. Metabolites by compartment: cytosol 667, mitochondrion 201, extracellular_space 176, system_input 166, unstated 69.
The model file names no subsystems; reactions are grouped by the subsystem or pathway that their identifiers have in BiGG, VMH, KEGG or MetaCyc, so a group may be only a fragment of its pathway.

Subsystems (reactions, genes):
- Reactions with no subsystem: 967, 0
- Transport: 391, 0

Biomass reaction Artificial_reaction: 0.263 Protein [extracellular_space] + 0.00244 Deoxyribonucleic_acid [cytosol] + 0.01814 Ribonucleic_acid [cytosol] + Artificial metabolite. The metabolites found in the biomass. Measured in grams [cytosol] + Artificial metabolite. A group of small molecules found in the biomass [cytosol] + 0.38 Cellwall (1 g dry cellwall) [cytosol] + 61 ATP [cytosol] + 61 Water [cytosol] => 61 ADP [cytosol] + 61 Orthophosphate [cytosol] + BIOMASS